Tetrahydrobiopterin metabolism in Escherichia coli O26 H11 str CFSAN001629
Subsystem of AGORA2 Escherichia coli O26 H11 str CFSAN001629, a genome-scale metabolic model of Escherichia coli O26 H11 str CFSAN001629, version 2.01. It holds 3 reactions and 2 genes.

- 6,7-dihydrobiopterin + proton + Nicotinamide adenine dinucleotide - reduced => Nicotinamide adenine dinucleotide + 5,6,7,8-tetrahydrobiopterin in the cytosol. 6, 7-Dihydropteridine Reductase (EC 1.5.1.34), encoded by CFSAN001629_RS13570.
- GTP + Water => 7,8-dihydroneopterin 3-triphosphate(4-) + Formate + proton in the cytosol. GTP Cyclohydrolase I (EC 3.5.4.16), encoded by 1232150.3.2112_1.peg.
- 6,7-dihydrobiopterin + proton + Nicotinamide adenine dinucleotide phosphate - reduced => Nicotinamide adenine dinucleotide phosphate + 5,6,7,8-tetrahydrobiopterin in the cytosol. NADPH:6, 7-Dihydropteridine Oxidoreductase Ec:1.5.1.34, encoded by CFSAN001629_RS13570.

Genes: CFSAN001629_RS13570, 1232150.3.2112_1.peg